One subsystem of AGORA2 Pseudomonas aeruginosa MSH 10, a genome-scale metabolic model of Pseudomonas aeruginosa MSH 10, version 2.01: 11 reactions and 11 genes.
Reactions are grouped by the subsystem they have in other AGORA2 strains.

1. 1,4-beta-D-Glucan glucohydrolase, EC 3.2.1.21
   cellobiose + H2O => 2 D-glucose  (cytoplasm)
   Genes: WP_003113557.1

2. beta-glucosidase (methyl-alpha-D-glucoside), EC 3.2.1.21
   H2O + alpha-Methyl-D-glucoside <=> D-glucose + methanol  (cytoplasm)
   Genes: WP_003113557.1

3. beta-glucosidase, EC 3.2.1.21
   H2O + beta-Methylglucoside <=> D-glucose + methanol  (cytoplasm)
   Genes: WP_003113557.1

4. Sucrose:sucrose 1F-beta-D-fructosyltransferase
   2 Sucrose <=> 1F-beta-D-Fructosylsucrose + D-glucose  (cytoplasm)
   Genes: L346_RS32210 or WP_003102657.1 or L346_RS35550 or WP_016264108.1

5. glycogen synthase (ADPGlc), EC 2.4.1.21
   ADP alpha-D-glucoside(2-) => ADP + Glycogen + H+  (cytoplasm)
   Genes: L346_RS17905

6. glycogen phosphorylase
   Glycogen + phosphate => D-Glucose 1-phosphate  (cytoplasm)
   Genes: WP_003100816.1 or L346_RS18010

7. maltose trehalose isomerase, EC 5.4.99.16
   Trehalose <=> Maltose  (cytoplasm)
   Genes: L346_RS17970 or WP_016263517.1

8. Amylomaltase (maltotriose), EC 2.4.1.25
   Maltose + maltotriose => D-glucose + Maltotetraose  (cytoplasm)
   Genes: L346_RS17915

9. Amylomaltase (maltotetraose), EC 2.4.1.25
   Maltose + Maltotetraose => D-glucose + maltopentaose  (cytoplasm)
   Genes: L346_RS17915

10. Amylomaltase (maltopentaose), EC 2.4.1.25
   Maltose + maltopentaose => D-glucose + Maltohexaose  (cytoplasm)
   Genes: L346_RS17915

11. Amylomaltase (maltohexaose), EC 2.4.1.25
   Maltose + Maltohexaose => D-glucose + maltoheptaose  (cytoplasm)
   Genes: L346_RS17915

Subsystem: Starch and sucrose metabolism